One subsystem of Oscillatoria-nigro-viridis (paromita98/RECONSTRUCTION-OF-GENOME-SCALE-METABOLIC-MODEL), a genome-scale metabolic model of an organism or community that the file does not name: 5 reactions and 2 genes.

reaction | equation | compartment | EC | gene rule | PMID
alpha,alpha-Trehalose-6-phosphate phosphoglucohydrolase | H2O + Trehalose 6-phosphate → D-Glucose + D-glucose-6-phosphate | cytosol | 3.2.1.93 | NC_019729_1_4663910_4662285 or NC_019729_1_6169339_6170940 | -
ATP:D-glucose 6-phosphotransferase | D-Glucose + ATP → H+ + ADP + D-glucose-6-phosphate | cytosol | 2.7.1.1, 2.7.1.2 | - | -
R06113 | H2O + Trehalose 6-phosphate → beta-D-Glucose + beta-D-Glucose 6-phosphate | cytosol | 3.2.1.93 | NC_019729_1_4663910_4662285 or NC_019729_1_6169339_6170940 | -
ATP:beta-D-glucose 6-phosphotransferase | ATP + beta-D-Glucose → H+ + ADP + beta-D-Glucose 6-phosphate | cytosol | 2.7.1.1, 2.7.1.2 | - | -
ATP:alpha-D-glucose 6-phosphotransferase | ATP + ALPHA-D-GLUCOSE → H+ + ADP + 6-O-phosphonato-alpha-D-glucopyranose | cytosol | 2.7.1.1, 2.7.1.2 | - | -

Subsystem: trehalose degradation I (low osmolarity)